AGORA2 Staphylococcus aureus subsp aureus M013: Purine catabolism
Organism: Staphylococcus aureus subsp aureus M013
10 reactions and 10 genes.

reaction | equation | compartment | EC | gene rule | PMID
5AIZCDC: 5aizc decarboxylase | 5-amino-1-(5-phospho-D-ribosyl)imidazole-4-carboxylate + H+ → 5-amino-1-(5-phospho-D-ribosyl)imidazole + CO2 | cytosol | 4.1.1.21 | (M013TW_RS05085 and M013TW_RS05090) or M013TW_RS05090 or M013TW_RS05085 | -
ADNUC: adenosine hydrolase | Adenosine + H2O → Adenine + D-ribose | cytosol | 3.2.2.8 | M013TW_RS01110 | -
PUNP2: Purine-Nucleoside Phosphorylase (Deoxyadenosine) | 2-deoxyadenosine + phosphate ⇌ 2-Deoxy-D-ribose 1-phosphate + Adenine | cytosol | 2.4.2.1 | M013TW_RS01930 or M013TW_RS10845 or M013TW_RS00615 | -
PUNP4: Purine-Nucleoside Phosphorylase (Deoxyguanosine) | Deoxyguanosine + phosphate ⇌ 2-Deoxy-D-ribose 1-phosphate + Guanine | cytosol | 2.4.2.1, 2.4.2.4 | M013TW_RS10845 or M013TW_RS01930 or M013TW_RS00615 | -
PUNP6: Purine-Nucleoside Phosphorylase (Deoxyinosine) | Deoxyinosine + phosphate ⇌ 2-Deoxy-D-ribose 1-phosphate + Hypoxanthine | cytosol | 2.4.2.1, 2.4.2.4 | M013TW_RS00615 or M013TW_RS10845 or M013TW_RS01930 | -
PUNP5: Purine-Nucleoside Phosphorylase (Inosine) | Inosine + phosphate ⇌ Hypoxanthine + alpha-D-Ribose 1-phosphate | cytosol | 2.4.2.1, 2.4.2.15 | M013TW_RS00615 or M013TW_RS10845 or M013TW_RS01930 | -
PUNP3: Purine-Nucleoside Phosphorylase (Guanosine) | Guanosine + phosphate ⇌ Guanine + alpha-D-Ribose 1-phosphate | cytosol | 2.4.2.1, 2.4.2.15 | M013TW_RS00615 or M013TW_RS01930 or M013TW_RS10845 | -
NTD11: 5-Nucleotidase (IMP) | H2O + IMP → Inosine + phosphate | cytosol | 3.1.3.5, 3.1.3.99 | M013TW_RS00130 | -
XPPT: xanthine phosphoribosyltransferase | 5-Phospho-alpha-D-ribose 1-diphosphate + Xanthine → Diphosphate + Xanthosine 5-phosphate | cytosol | 2.4.2.22, 2.4.2.8 | 1118959.3.363.peg | -
XPPTr: Xanthine phosphoribosyltransferase, reversible | Diphosphate + Xanthosine 5-phosphate ⇌ 5-Phospho-alpha-D-ribose 1-diphosphate + Xanthine | cytosol | 2.4.2.22, 2.4.2.8 | M013TW_RS02455 or M013TW_RS01865 | -